One subsystem of Model Exported from COBRA Toolbox (emilpaulitz/PCM), a genome-scale metabolic model of Arabidopsis thaliana: 7 reactions and 2 genes.

- L-Tryptophan [chloroplast] → Melatonin biosynthesis ex-/import constraint [chloroplast] + L-Tryptophan [cytosol]. transport of tryptophan, no gene assigned.
- Melatonin biosynthesis ex-/import constraint [chloroplast] + Serotonin [cytosol] → Serotonin [chloroplast]. transport of serotonin, no gene assigned.
- [FA0705] CoA 2:0 [Acetyl coenzyme A] + Serotonin → CoA + N-Acetylserotonin in the chloroplast. acetyl-CoA:aralkylamine N-acetyltransferase (EC 2.3.1.87), encoded by NSI [At1g32070] or AT1G26220 [At1g26220]. Imported from aragem model, gpr from Uniprot
- N-Acetylserotonin [chloroplast] → Melatonin precursor export pseudo metabolite [chloroplast] + N-Acetylserotonin [cytosol]. transport of N-Acetylserotonin, no gene assigned.
- Melatonin biosynthesis ex-/import constraint [chloroplast] + 5-Methoxytryptamine [cytosol] → 5-Methoxytryptamine [chloroplast]. transport of 5-methoxytryptamine, no gene assigned.
- [FA0705] CoA 2:0 [Acetyl coenzyme A] + 5-Methoxytryptamine → CoA + Melatonin in the chloroplast. SNAT reaction producing melatonin, encoded by NSI [At1g32070].
- Melatonin [chloroplast] → Melatonin precursor export pseudo metabolite [chloroplast] + Melatonin [cytosol]. transport of melatonin, no gene assigned.

Subsystem: MetaCyc:serotonin and melatonin biosynthesis II